Pathway: Vitamin B6 metabolism - Thermus thermophilus HB8
KEGG pathway ttj00750
Organism: Thermus thermophilus HB8 (Prokaryotes > Bacteria > Deinococcota > Thermus)
Projected from a reference pathway through KEGG orthologs, so not all of it need apply to this organism.
Class: Metabolism > Metabolism of cofactors and vitamins

[Reactions]
  D-Ribose 5-phosphate + D-Glyceraldehyde 3-phosphate + L-Glutamine => Pyridoxal phosphate. D-Ribose 5-phosphate + D-Glyceraldehyde 3-phosphate + L-Glutamine <=> Pyridoxal phosphate + L-Glutamate + 3 H2O + Orthophosphate (R10089, EC 4.3.3.6). Catalysed by pyridoxal 5'-phosphate synthase pdxS subunit: TTHA0704; pyridoxal 5'-phosphate synthase pdxT subunit: TTHA0707.
  O-Phospho-4-hydroxy-L-threonine => 4-Hydroxy-L-threonine. O-Phospho-4-hydroxy-L-threonine + H2O <=> 4-Hydroxy-L-threonine + Orthophosphate (R05086, EC 4.2.3.1). Catalysed by threonine synthase: TTHA0491.

[Modules complete in this genome]
  Pyridoxal phosphate biosynthesis, R5P + glyceraldehyde-3P + glutamine => pyridoxal-P (M00916)
